1316409.3 (emmamglass/PATHGENN): Benzoate degradation
Organism: Streptococcus sp. HSISB1
5 reactions and 9 genes.
The model file names no subsystems; reactions are grouped by the subsystem or pathway that their identifiers have in BiGG, VMH, KEGG or MetaCyc, so a group may be only a fragment of its pathway.
The model names genes by KEGG entries, such as rsc:RCFBP_11121. These are probably homologs, not this organism's own genes.

1. 4-Carboxymuconolactone carboxy-lyase, EC 4.1.1.44
   4-Carboxymuconolactone + H+ -> CO2 + 3-oxoadipate-enol-lactone  (cytosol)
   Genes: rsc:RCFBP_11121 or sga:GALLO_0912 or aui:APT62_03570 or llj:LG36_0836

2. 4-Carboxymethylbut-3-en-4-olide enol-lactonohydrolase, EC 3.1.1.24
   3-oxoadipate-enol-lactone + H2O <-> 3-Oxoadipate + H+  (cytosol)
   Genes: mip:AXH82_06675 or kbs:EPA93_05280 or rci:RCIX982

3. Catechol:oxygen 2,3-oxidoreductase(decyclizing), EC 1.13.11.2
   Catechol + O2 -> 2-Hydroxymuconic semialdehyde + H+  (cytosol)
   Genes: egv:EGCR1_08680

4. 2,3-dihydroxybenzenesulfonate 2,3-dioxygenase, EC 1.13.11.2
   3-Sulfocatechol + H2O + O2 -> 2 H+ + Sulfite + 2-Hydroxymuconate  (cytosol)
   Genes: egv:EGCR1_08680

5. 4-oxalocrotonate tautomerase, EC 5.3.2.-, 5.3.2.6
   2-Hydroxymuconate <-> 4-Oxalocrotonate  (cytosol)
   Genes: sif:Sinf_0835

Genes: mip:AXH82_06675, kbs:EPA93_05280, rci:RCIX982, sif:Sinf_0835, rsc:RCFBP_11121, sga:GALLO_0912, aui:APT62_03570, llj:LG36_0836, egv:EGCR1_08680